One subsystem of SRR9205563.asm1 (Gibbons-Lab/2021_microbiome_course_data), a genome-scale metabolic model of an organism or community that the file does not name: 40 reactions and 7 genes.
The model file names no subsystems; reactions are grouped by the subsystem or pathway that their identifiers have in BiGG, VMH, KEGG or MetaCyc, so a group may be only a fragment of its pathway.

1. 1,4-alpha-D-glucan transport via diffusion (extracellular to periplasm) irreversible, EC 2.4.1.161
   1,4-alpha-D-glucan [extracellular space] → 1,4-alpha-D-glucan [periplasm]
   MetaNetX MNXR94694

2. 2 5 diketo D gluconate transport via diffusion  extracellular to periplasm
   2,5-diketo-D-gluconate [extracellular space] ⇌ 2,5-diketo-D-gluconate [periplasm]

3. Ketogluconate transport via diffusion  extracellular to periplasm
   2-Dehydro-D-gluconate [extracellular space] ⇌ 2-Dehydro-D-gluconate [periplasm]
   MetaNetX MNXR94791

4. 4 Oxopentanoate transport via diffusion
   4 Oxopentanoate [extracellular space] ⇌ 4 Oxopentanoate [periplasm]

5. Ampicilin transport  extracellular
   Ampicillin [extracellular space] ⇌ Ampicillin [periplasm]

6. L Carnosine transport via diffusion  extracellular to periplasm
   L-Carnosine [extracellular space] ⇌ L-Carnosine [periplasm]

7. Chloramphenicol transport via TolC system
   Chloramphenicol [periplasm] + H+ [periplasm] → Chloramphenicol [extracellular space] + H+ [cytosol]
   Genes: k141_71_113 or (k141_123_79 and k141_29_23) or (k141_123_79 and k141_29_23 and k141_29_24)
   MetaNetX MNXR96809

8. Co transport via diffusion (extracellular to periplasm)
   Carbon monoxide [extracellular space] ⇌ Carbon monoxide [periplasm]
   Genes: none (spontaneous)
   MetaNetX MNXR96863

9. Doxorubicin transport via TolC system
   Doxorubicin [periplasm] + H+ [periplasm] → Doxorubicin [extracellular space] + H+ [cytosol]
   Genes: k141_123_79 and k141_29_23
   MetaNetX MNXR97761

10. Ferric-dicitrate transport via ton system (extracellular)
   Fe(III)dicitrate [extracellular space] + H+ [periplasm] → Fe(III)dicitrate [periplasm] + H+ [cytosol]
   Genes: k141_23_11
   MetaNetX MNXR99509

11. Fe-enterobactin transport via ton system (extracellular)
   Fe-enterobactin [extracellular space] + H+ [periplasm] → Fe-enterobactin [periplasm] + H+ [cytosol]
   Genes: k141_23_18
   MetaNetX MNXR99549

12. Fusidic acid transport via TolC system
   Fusidic acid [periplasm] + H+ [periplasm] → Fusidic acid [extracellular space] + H+ [cytosol]
   Genes: k141_123_79 and k141_29_23
   MetaNetX MNXR99718

13. Bicarbonate transport via diffusion (extracellular to periplasm)
   Bicarbonate [extracellular space] ⇌ Bicarbonate [periplasm]
   Rhea 28695, 28696; MetaNetX MNXR100484

14. Heptanoate transport via diffusion  extracellular to periplasm
   Heptanoate [extracellular space] → Heptanoate [periplasm]

15. MaltoseMaltotriose transport via diffusion (extracellular to periplasm) irreversible
   Maltose [extracellular space] → Maltose [periplasm]
   Rhea 33171, 33172; MetaNetX MNXR101364

16. M xylene  outer membrane porin transport
   M-Xylene [extracellular space] ⇌ M-Xylene [periplasm]
   MetaNetX MNXR101794

17. Nitrogen exchange, diffusion (extra-organism to periplasm)
   Nitrogen [extracellular space] ⇌ Nitrogen [periplasm]
   MetaNetX MNXR101799

18. 1  Phenyldecanoic acid transport via diffusion  extracellular to periplasm
   10 Phenyldecanoic acid [extracellular space] → 10 Phenyldecanoic acid [periplasm]

19. 7 Phenylheptanoic acid transport via diffusion  extracellular to periplasm
   7 Phenylheptanoic acid [extracellular space] → 7 Phenylheptanoic acid [periplasm]

20. 6 Phenylhexanoic transport via diffusion  extracellular to periplasm
   6 Phenylhexanoic acid [extracellular space] → 6 Phenylhexanoic acid [periplasm]

21. 9 Phenylnonanoic acid transport via diffusion  extracellular to periplasm
   9 Phenylnonanoic acid [extracellular space] → 9 Phenylnonanoic acid [periplasm]

22. 8 Phenyloctanoic acid transport via diffusion  extracellular to periplasm
   8 Phenyloctanoic acid [extracellular space] → 8 Phenyloctanoic acid [periplasm]

23. 5 Phenylvaleric acid transport via diffusion  extracellular to periplasm
   5 phenylvaleric acid [extracellular space] → 5 phenylvaleric acid [periplasm]

24. Pentanoate transport via diffusion (extracellular to periplasm)
   Pentanoate [extracellular space] ⇌ Pentanoate [periplasm]
   MetaNetX MNXR103320

25. P xylene  outer membrane porin transport
   P-methyltoluene [extracellular space] ⇌ P-methyltoluene [periplasm]
   MetaNetX MNXR103388

26. R 3 Hydroxyphenyl acid transport diffusion C100  extracellularperiplasm
   3 Hydroxy 10 phenyldecanoic acid [periplasm] ⇌ 3 Hydroxy 10 phenyldecanoic acid [extracellular space]

27. R 3 Hydroxyphenyl acid transport diffusion C50  extracellularperiplasm
   3 Hydroxy 5 phenylpentanoic acic [periplasm] ⇌ 3 Hydroxy 5 phenylpentanoic acic [extracellular space]

28. R 3 Hydroxyphenyl acid transport diffusion C60  extracellularperiplasm
   3 Hydroxy 6 phenylhexanoic acid [periplasm] ⇌ 3 Hydroxy 6 phenylhexanoic acid [extracellular space]

29. R 3 Hydroxyphenyl acid transport diffusion C70  extracellularperiplasm
   3 Hydroxy 7 phenylheptanoic acid [periplasm] ⇌ 3 Hydroxy 7 phenylheptanoic acid [extracellular space]

30. R 3 Hydroxyphenyl acid transport diffusion C80  extracellularperiplasm
   3 Hydroxy 8 phenyloctanoic acid [periplasm] ⇌ 3 Hydroxy 8 phenyloctanoic acid [extracellular space]

31. R 3 Hydroxyphenyl acid transport diffusion C90  extracellularperiplasm
   3 Hydroxy 9 phenylnonanoic acid [periplasm] ⇌ 3 Hydroxy 9 phenylnonanoic acid [extracellular space]

32. Salmochelin S4 Fe III transport via ton system extracellular
   H+ [periplasm] + Salmochelin-S4-Fe-III [extracellular space] → H+ [cytosol] + Salmochelin-S4-Fe-III [periplasm]
   Genes: k141_23_11
   MetaNetX MNXR104258

33. Siroheme ton dependend transport system  extracellular to periplasm
   H+ [periplasm] + Siroheme [extracellular space] → H+ [cytosol] + Siroheme [periplasm]
   Genes: k141_59_79

34. Trinitrotoluene transport via diffusion  extracellular to periplasm  irreversible
   2 4 6 Trinitrotoluene [extracellular space] → 2 4 6 Trinitrotoluene [periplasm]

35. Toluene  outer membrane porin transport
   Toluene [extracellular space] ⇌ Toluene [periplasm]
   MetaNetX MNXR104917

36. Tetracycline transport via TolC system
   H+ [periplasm] + Tetracycline [periplasm] → H+ [cytosol] + Tetracycline [extracellular space]
   Genes: k141_71_113 or (k141_123_79 and k141_29_23) or (k141_123_79 and k141_29_23 and k141_29_24)
   MetaNetX MNXR104977

37. Novobiocin transport via diffusion (extracellular to periplasm)
   Novobiocin [extracellular space] ⇌ Novobiocin [periplasm]
   Genes: none (spontaneous)
   Rhea 35175, 35176; MetaNetX MNXR102008

38. Novobiocin transport via TolC system
   H+ [periplasm] + Novobiocin [periplasm] → H+ [cytosol] + Novobiocin [extracellular space]
   Genes: k141_123_79 and k141_29_23
   MetaNetX MNXR102009

39. Protoheme transport irreversible out via diffusion (periplasm to extracellular)
   Protoheme [periplasm] → Protoheme [extracellular space]
   MetaNetX MNXR102625

40. Heme ton dependend transport system  extracellular to periplasm
   H+ [periplasm] + Protoheme [extracellular space] → H+ [cytosol] + Protoheme [periplasm]
   Genes: k141_59_79

Subsystem: Transport, Outer Membrane